Metabolic pathways - Ruania alkalisoli (part 2 of 7)
KEGG pathway halt01100
Organism: Ruania alkalisoli (Prokaryotes > Bacteria > Actinomycetota > Ruania)
Projected from a reference pathway through KEGG orthologs, so not all of it need apply to this organism.

## Siroheme biosynthesis, glutamyl-tRNA => siroheme (module M00846, complete in this genome)
6) Uroporphyrinogen III <=> Precorrin 2. 2 S-Adenosyl-L-methionine + Uroporphyrinogen III <=> 2 S-Adenosyl-L-homocysteine + Precorrin 2 (R03194, EC 2.1.1.107). Catalysed by uroporphyrin-III C-methyltransferase / precorrin-2 dehydrogenase / sirohydrochlorin ferrochelatase: cobA (IM660_07100).
7) Precorrin 2 <=> Sirohydrochlorin. Precorrin 2 + NAD+ <=> Sirohydrochlorin + NADH + H+ (R03947, EC 1.3.1.76). Catalysed by uroporphyrin-III C-methyltransferase / precorrin-2 dehydrogenase / sirohydrochlorin ferrochelatase: cobA.
8) Sirohydrochlorin <=> Siroheme. Siroheme + 2 H+ <=> Fe2+ + Sirohydrochlorin (R02864, EC 4.99.1.4). Catalysed by uroporphyrin-III C-methyltransferase / precorrin-2 dehydrogenase / sirohydrochlorin ferrochelatase: cobA.

## UDP-MurNAc biosynthesis, Fru-6P => UDP-MurNAc (module M00995, complete in this genome)
1) D-Fructose 6-phosphate <=> D-Glucosamine 6-phosphate. L-Glutamine + D-Fructose 6-phosphate <=> L-Glutamate + D-Glucosamine 6-phosphate (R00768, EC 2.6.1.16). Catalysed by glutamine---fructose-6-phosphate transaminase (isomerizing): glmS (IM660_15040).
2) D-Glucosamine 6-phosphate <=> alpha-D-Glucosamine 1-phosphate. alpha-D-Glucosamine 1-phosphate <=> D-Glucosamine 6-phosphate (R02060, EC 5.4.2.10). Catalysed by phosphoglucosamine mutase: IM660_15075.
3) alpha-D-Glucosamine 1-phosphate <=> N-Acetyl-alpha-D-glucosamine 1-phosphate. Acetyl-CoA + alpha-D-Glucosamine 1-phosphate <=> CoA + N-Acetyl-alpha-D-glucosamine 1-phosphate (R05332, EC 2.3.1.157). Catalysed by bifunctional UDP-N-acetylglucosamine pyrophosphorylase / glucosamine-1-phosphate N-acetyltransferase: glmU (IM660_05090).
4) N-Acetyl-alpha-D-glucosamine 1-phosphate <=> UDP-N-acetyl-alpha-D-glucosamine. UTP + N-Acetyl-alpha-D-glucosamine 1-phosphate <=> Diphosphate + UDP-N-acetyl-alpha-D-glucosamine (R00416, EC 2.7.7.23). Catalysed by bifunctional UDP-N-acetylglucosamine pyrophosphorylase / glucosamine-1-phosphate N-acetyltransferase: glmU.
5) UDP-N-acetyl-alpha-D-glucosamine <=> UDP-N-acetyl-3-(1-carboxyvinyl)-D-glucosamine. Phosphoenolpyruvate + UDP-N-acetyl-alpha-D-glucosamine <=> UDP-N-acetyl-3-(1-carboxyvinyl)-D-glucosamine + Orthophosphate (R00660, EC 2.5.1.7). Catalysed by UDP-N-acetylglucosamine 1-carboxyvinyltransferase: murA (IM660_12440), IM660_14680.
6) UDP-N-acetyl-3-(1-carboxyvinyl)-D-glucosamine <=> UDP-N-acetylmuramate. UDP-N-acetylmuramate + NAD+ <=> UDP-N-acetyl-3-(1-carboxyvinyl)-D-glucosamine + NADH + H+ (R03191, EC 1.3.1.98). Catalysed by UDP-N-acetylmuramate dehydrogenase: IM660_15380. Alternatively: UDP-N-acetylmuramate + NADP+ <=> UDP-N-acetyl-3-(1-carboxyvinyl)-D-glucosamine + NADPH + H+ (R03192, EC 1.3.1.98). Catalysed by UDP-N-acetylmuramate dehydrogenase: IM660_15380.

## Methylcitrate cycle (module M00982, complete in this genome)
1) Oxaloacetate + Propanoyl-CoA <=> 2-Methylcitrate. 2-Methylcitrate + CoA <=> Propanoyl-CoA + Oxaloacetate + H2O (R00931, EC 2.3.3.5). Catalysed by 2-methylcitrate synthase: IM660_03180.
2) 2-Methylcitrate <=> 2-Methyl-trans-aconitate. Reaction R11263. No gene is listed for this step.
3) 2-Methyl-trans-aconitate <=> (Z)-But-2-ene-1,2,3-tricarboxylate. Reaction R11264. No gene is listed for this step.
Alternative to steps 2-3: 2-Methylcitrate <=> (Z)-But-2-ene-1,2,3-tricarboxylate. 2-Methylcitrate <=> (Z)-But-2-ene-1,2,3-tricarboxylate + H2O (R04424, EC 4.2.1.79). Catalysed by 2-methylcitrate dehydratase: IM660_03170.
4) (Z)-But-2-ene-1,2,3-tricarboxylate <=> (2S,3R)-3-Hydroxybutane-1,2,3-tricarboxylate. (2S,3R)-3-Hydroxybutane-1,2,3-tricarboxylate <=> (Z)-But-2-ene-1,2,3-tricarboxylate + H2O (R04425, EC 4.2.1.99). Catalysed by aconitate hydratase A / 2-methylisocitrate dehydratase: acnA.
5) (2S,3R)-3-Hydroxybutane-1,2,3-tricarboxylate <=> Succinate. (2S,3R)-3-Hydroxybutane-1,2,3-tricarboxylate <=> Pyruvate + Succinate (R00409, EC 4.1.3.30). Catalysed by methylisocitrate lyase: prpB (IM660_03175).
6) Succinate <=> Fumarate. Reaction R02164 (IM660_13545, IM660_16020, IM660_13540, IM660_13550), as in step 8 of module M00009.
7) Fumarate <=> (S)-Malate. Reaction R01082 (IM660_05235), as in step 9 of module M00009.
8) (S)-Malate <=> Oxaloacetate. Reaction R00342 (IM660_05415), as in step 10 of module M00009.

## Pyrimidine deoxyribonucleotide biosynthesis, UDP => dTTP (module M00938, complete in this genome)
1) UDP <=> dUDP. Reaction R02018 (nrdE, nrdF), as in step 7 of module M00053.
2) dUDP <=> dUTP. Reaction R02331 (ndk), as in step 8 of module M00053.
3) dUTP <=> dUMP. dUTP + H2O <=> dUMP + Diphosphate (R02100, EC 3.6.1.23). Catalysed by dUTP diphosphatase: dut (IM660_10240).
4) dUMP <=> dTMP. dUMP + 5,10-Methylenetetrahydrofolate <=> Dihydrofolate + dTMP (R02101, EC 2.1.1.45). Catalysed by thymidylate synthase: IM660_05890.
5) dTMP <=> dTDP. ATP + dTMP <=> ADP + dTDP (R02094, EC 2.7.4.9). Catalysed by dTMP kinase: tmk (IM660_03495).
6) dTDP <=> dTTP. ATP + dTDP <=> ADP + dTTP (R02093, EC 2.7.4.6). Catalysed by nucleoside-diphosphate kinase: ndk.

## Ornithine biosynthesis, glutamate => ornithine (module M00028, complete in this genome)
1) L-Glutamate <=> N-Acetyl-L-glutamate. Acetyl-CoA + L-Glutamate <=> CoA + N-Acetyl-L-glutamate (R00259, EC 2.3.1.1). Catalysed by amino-acid N-acetyltransferase: IM660_15840; glutamate N-acetyltransferase / amino-acid N-acetyltransferase: argJ (IM660_08240).
2) N-Acetyl-L-glutamate <=> N-Acetyl-L-glutamate 5-phosphate. ATP + N-Acetyl-L-glutamate <=> ADP + N-Acetyl-L-glutamate 5-phosphate (R02649, EC 2.7.2.8). Catalysed by acetylglutamate kinase: argB (IM660_08245).
3) N-Acetyl-L-glutamate 5-phosphate <=> N-Acetyl-L-glutamate 5-semialdehyde. N-Acetyl-L-glutamate 5-semialdehyde + Orthophosphate + NADP+ <=> N-Acetyl-L-glutamate 5-phosphate + NADPH + H+ (R03443, EC 1.2.1.38). Catalysed by N-acetyl-gamma-glutamyl-phosphate reductase: IM660_08235.
4) N-Acetyl-L-glutamate 5-semialdehyde <=> N-Acetylornithine. N-Acetylornithine + 2-Oxoglutarate <=> N-Acetyl-L-glutamate 5-semialdehyde + L-Glutamate (R02283, EC 2.6.1.11). Catalysed by acetylornithine/N-succinyldiaminopimelate aminotransferase: IM660_08250.
5) N-Acetylornithine <=> L-Ornithine. N-Acetylornithine + L-Glutamate <=> L-Ornithine + N-Acetyl-L-glutamate (R02282, EC 2.3.1.35). Catalysed by glutamate N-acetyltransferase / amino-acid N-acetyltransferase: argJ.

## Guanine ribonucleotide biosynthesis, IMP => GDP,GTP (module M00050, complete in this genome)
1) IMP <=> Xanthosine 5'-phosphate. IMP + NAD+ + H2O <=> Xanthosine 5'-phosphate + NADH + H+ (R01130, EC 1.1.1.205). Catalysed by IMP dehydrogenase: IM660_05225, guaB (IM660_14905).
2) Xanthosine 5'-phosphate <=> GMP. ATP + Xanthosine 5'-phosphate + Ammonia <=> AMP + Diphosphate + GMP (R01230, EC 6.3.5.2). Catalysed by GMP synthase (glutamine-hydrolysing): guaA (IM660_05280), IM660_12775. Alternatively: ATP + Xanthosine 5'-phosphate + L-Glutamine + H2O <=> AMP + Diphosphate + GMP + L-Glutamate (R01231, EC 6.3.5.2). Catalysed by GMP synthase (glutamine-hydrolysing): guaA, IM660_12775.
3) GMP <=> GDP. ATP + GMP <=> ADP + GDP (R00332, EC 2.7.4.8). Catalysed by guanylate kinase: gmk (IM660_09805).
4) GDP <=> GTP. ATP + GDP <=> ADP + GTP (R00330, EC 2.7.4.6). Catalysed by nucleoside-diphosphate kinase: ndk.

## Pyrimidine ribonucleotide biosynthesis, UMP => UDP/UTP,CDP/CTP (module M00052, complete in this genome)
1) UMP <=> UDP. ATP + UMP <=> ADP + UDP (R00158, EC 2.7.4.22). Catalysed by uridylate kinase: IM660_07520.
2) UDP <=> UTP. ATP + UDP <=> ADP + UTP (R00156, EC 2.7.4.6). Catalysed by nucleoside-diphosphate kinase: ndk.
3) UTP <=> CTP. ATP + UTP + Ammonia <=> ADP + Orthophosphate + CTP (R00571, EC 6.3.4.2). Catalysed by CTP synthase: IM660_08360. Alternatively: ATP + UTP + L-Glutamine + H2O <=> ADP + Orthophosphate + CTP + L-Glutamate (R00573, EC 6.3.4.2). Catalysed by CTP synthase: IM660_08360.
4) CTP <=> CDP. ATP + CDP <=> ADP + CTP (R00570, EC 2.7.4.6). Catalysed by nucleoside-diphosphate kinase: ndk.

## Ectoine biosynthesis, aspartate => ectoine (module M00033, complete in this genome)
1) L-Aspartate <=> 4-Phospho-L-aspartate. Reaction R00480 (IM660_03100), as in step 1 of module M00016.
2) 4-Phospho-L-aspartate <=> L-Aspartate 4-semialdehyde. Reaction R02291 (IM660_03105), as in step 2 of module M00016.
3) L-Aspartate 4-semialdehyde <=> L-2,4-Diaminobutanoate. L-Glutamate + L-Aspartate 4-semialdehyde <=> 2-Oxoglutarate + L-2,4-Diaminobutanoate (R06977, EC 2.6.1.76). Catalysed by diaminobutyrate-2-oxoglutarate transaminase: ectB (IM660_06900).
4) L-2,4-Diaminobutanoate <=> N(gamma)-Acetyldiaminobutyrate. L-2,4-Diaminobutanoate + Acetyl-CoA <=> N(gamma)-Acetyldiaminobutyrate + CoA (R06978, EC 2.3.1.178). Catalysed by L-2,4-diaminobutyric acid acetyltransferase: ectA (IM660_06905).
5) N(gamma)-Acetyldiaminobutyrate <=> Ectoine. N(gamma)-Acetyldiaminobutyrate <=> H2O + Ectoine (R06979, EC 4.2.1.108). Catalysed by L-ectoine synthase: IM660_06895.

## Glucuronate degradation, glucuronate => pyruvate + glyceraldehyde-3P (module M00061, complete in this genome)
1) D-Glucuronate <=> D-Fructuronate (R01482, EC 5.3.1.12). Catalysed by glucuronate isomerase: uxaC (IM660_11135).
2) D-Fructuronate <=> D-Mannonate. D-Mannonate + NAD+ <=> D-Fructuronate + NADH + H+ (R02454, EC 1.1.1.57). Catalysed by fructuronate reductase: IM660_11130.
3) D-Mannonate <=> 2-Dehydro-3-deoxy-D-gluconate. D-Mannonate <=> 2-Dehydro-3-deoxy-D-gluconate + H2O (R05606, EC 4.2.1.8). Catalysed by mannonate dehydratase: IM660_00495; mannonate dehydratase: IM660_00355, IM660_04750, IM660_05940, IM660_16595.
4) 2-Dehydro-3-deoxy-D-gluconate <=> 2-Dehydro-3-deoxy-6-phospho-D-gluconate. ATP + 2-Dehydro-3-deoxy-D-gluconate <=> ADP + 2-Dehydro-3-deoxy-6-phospho-D-gluconate (R01541, EC 2.7.1.45). Catalysed by 2-dehydro-3-deoxygluconokinase: IM660_12305.
5) 2-Dehydro-3-deoxy-6-phospho-D-gluconate <=> Pyruvate + D-Glyceraldehyde 3-phosphate. 2-Dehydro-3-deoxy-6-phospho-D-gluconate <=> D-Glyceraldehyde 3-phosphate + Pyruvate (R05605, EC 4.1.2.14). Catalysed by 2-dehydro-3-deoxyphosphogluconate aldolase / (4S)-4-hydroxy-2-oxoglutarate aldolase: eda (IM660_12300).

## NAD biosynthesis, aspartate => quinolinate => NAD (module M00115, complete in this genome)
1) L-Aspartate <=> Iminoaspartate. L-Aspartate + Oxygen <=> Iminoaspartate + Hydrogen peroxide (R00481, EC 1.4.3.16). Catalysed by L-aspartate oxidase: nadB (IM660_05160).
2) Iminoaspartate <=> Quinolinate. Quinolinate + 2 H2O + Orthophosphate <=> Iminoaspartate + Glycerone phosphate (R04292, EC 2.5.1.72). Catalysed by quinolinate synthase: nadA (IM660_05165).
3) Quinolinate <=> Nicotinate D-ribonucleotide. Nicotinate D-ribonucleotide + Diphosphate + CO2 <=> Quinolinate + 5-Phospho-alpha-D-ribose 1-diphosphate (R03348, EC 2.4.2.19). Catalysed by nicotinate-nucleotide pyrophosphorylase (carboxylating): IM660_05155.
4) Nicotinate D-ribonucleotide <=> Deamino-NAD+. ATP + Nicotinate D-ribonucleotide <=> Diphosphate + Deamino-NAD+ (R03005, EC 2.7.7.18). Catalysed by nicotinate-nucleotide adenylyltransferase: IM660_12175.
5) Deamino-NAD+ <=> NAD+. ATP + Deamino-NAD+ + L-Glutamine + H2O <=> AMP + Diphosphate + NAD+ + L-Glutamate (R00257, EC 6.3.5.1). Catalysed by NAD+ synthase (glutamine-hydrolysing): IM660_10690.

## Coenzyme A biosynthesis, pantothenate => CoA (module M00120, complete in this genome)
1) Pantothenate <=> D-4'-Phosphopantothenate. ATP + Pantothenate <=> ADP + D-4'-Phosphopantothenate (R03018, EC 2.7.1.33). Catalysed by type I pantothenate kinase: IM660_15045.
2) D-4'-Phosphopantothenate <=> (R)-4'-Phosphopantothenoyl-L-cysteine. CTP + D-4'-Phosphopantothenate + L-Cysteine <=> CMP + Diphosphate + (R)-4'-Phosphopantothenoyl-L-cysteine (R04231, EC 6.3.2.5). Catalysed by phosphopantothenoylcysteine decarboxylase / phosphopantothenate---cysteine ligase: coaBC (IM660_09795).
3) (R)-4'-Phosphopantothenoyl-L-cysteine <=> Pantetheine 4'-phosphate. (R)-4'-Phosphopantothenoyl-L-cysteine <=> Pantetheine 4'-phosphate + CO2 (R03269, EC 4.1.1.36). Catalysed by phosphopantothenoylcysteine decarboxylase / phosphopantothenate---cysteine ligase: coaBC.
4) Pantetheine 4'-phosphate <=> Dephospho-CoA. ATP + Pantetheine 4'-phosphate <=> Diphosphate + Dephospho-CoA (R03035, EC 2.7.7.3). Catalysed by pantetheine-phosphate adenylyltransferase: coaD (IM660_12335).
5) Dephospho-CoA <=> CoA. ATP + Dephospho-CoA <=> ADP + CoA (R00130, EC 2.7.1.24). Catalysed by dephospho-CoA kinase: IM660_09000.

## Galactonate degradation, De Ley-Doudoroff pathway, galactonate => glycerate-3P (module M00552, complete in this genome)
1) D-Galactonate <=> 2-Dehydro-3-deoxy-D-galactonate. D-Galactonate <=> 2-Dehydro-3-deoxy-D-galactonate + H2O (R03033, EC 4.2.1.6). Catalysed by galactonate dehydratase: dgoD (IM660_04745), dgoD (IM660_05910), dgoD (IM660_19285).
2) 2-Dehydro-3-deoxy-D-galactonate <=> 2-Dehydro-3-deoxy-6-phospho-D-galactonate. ATP + 2-Dehydro-3-deoxy-D-galactonate <=> ADP + 2-Dehydro-3-deoxy-6-phospho-D-galactonate (R03387, EC 2.7.1.58). Catalysed by 2-dehydro-3-deoxygalactonokinase: IM660_01240.
3) 2-Dehydro-3-deoxy-6-phospho-D-galactonate <=> D-Glyceraldehyde 3-phosphate. 2-Dehydro-3-deoxy-6-phospho-D-galactonate <=> Pyruvate + D-Glyceraldehyde 3-phosphate (R01064, EC 4.1.2.21). Catalysed by 2-dehydro-3-deoxyphosphogalactonate aldolase: IM660_01235.
4) D-Glyceraldehyde 3-phosphate <=> 3-Phospho-D-glyceroyl phosphate. Reaction R01061 (gap), as in step 6 of module M00001.
5) 3-Phospho-D-glyceroyl phosphate <=> 3-Phospho-D-glycerate. Reaction R01512 (IM660_09105), as in step 7 of module M00001.

## Adenine ribonucleotide biosynthesis, IMP => ADP,ATP (module M00049, complete in this genome)
1) IMP <=> N6-(1,2-Dicarboxyethyl)-AMP. GTP + IMP + L-Aspartate <=> GDP + Orthophosphate + N6-(1,2-Dicarboxyethyl)-AMP (R01135, EC 6.3.4.4). Catalysed by adenylosuccinate synthase: IM660_16870.
2) N6-(1,2-Dicarboxyethyl)-AMP <=> AMP. N6-(1,2-Dicarboxyethyl)-AMP <=> Fumarate + AMP (R01083, EC 4.3.2.2). Catalysed by adenylosuccinate lyase: purB.
3) AMP <=> ADP. ATP + AMP <=> 2 ADP (R00127, EC 2.7.4.3). Catalysed by adenylate kinase: IM660_15150.
4) ADP <=> ATP. ATP + NDP <=> ADP + Nucleoside triphosphate (R00331, EC 2.7.4.6). Catalysed by nucleoside-diphosphate kinase: ndk.

## UDP-Glc biosynthesis, Glc => UDP-Glc (module M00549, complete in this genome)
1) alpha-D-Glucose <=> alpha-D-Glucose 6-phosphate. Reaction R01786 (IM660_04240, IM660_08565, IM660_19465), as in step 1 of module M00001. Alternatively: Reaction R02189 (IM660_10710, IM660_15095), as in step 1 of module M00001.
2) alpha-D-Glucose 6-phosphate <=> D-Glucose 1-phosphate. D-Glucose 1-phosphate <=> alpha-D-Glucose 6-phosphate (R00959, EC 5.4.2.2). Catalysed by phosphoglucomutase: IM660_02515.
3) D-Glucose 1-phosphate <=> UDP-glucose. UTP + D-Glucose 1-phosphate <=> Diphosphate + UDP-glucose (R00289, EC 2.7.7.9). Catalysed by UTP--glucose-1-phosphate uridylyltransferase: IM660_04385.

## Glycine cleavage system (module M00621, complete in this genome)
1) Glycine + Lipoylprotein <=> [Protein]-S8-aminomethyldihydrolipoyllysine + CO2 (R03425, EC 1.4.4.2). Catalysed by glycine cleavage system P protein (glycine dehydrogenase): gcvP (IM660_01485); glycine cleavage system P protein (glycine dehydrogenase) subunit 1: gcvPA (IM660_01715); glycine cleavage system P protein (glycine dehydrogenase) subunit 2: gcvPB (IM660_01720).
2) [Protein]-S8-aminomethyldihydrolipoyllysine + Tetrahydrofolate <=> Dihydrolipoylprotein + 5,10-Methylenetetrahydrofolate + Ammonia (R04125, EC 2.1.2.10). Catalysed by glycine cleavage system T protein (aminomethyltransferase): IM660_01495.
3) Dihydrolipoylprotein <=> Lipoylprotein. Dihydrolipoylprotein + NAD+ <=> Lipoylprotein + NADH + H+ (R03815, EC 1.8.1.4). Catalysed by dihydrolipoyl dehydrogenase: lpdA.
4) From the substrate of step 2: Glycine + Tetrahydrofolate <=> Ammonia + 5,10-Methylenetetrahydrofolate. Glycine + Tetrahydrofolate + NAD+ <=> 5,10-Methylenetetrahydrofolate + Ammonia + CO2 + NADH + H+ (R01221, EC 1.4.1.27). Catalysed by glycine cleavage system P protein (glycine dehydrogenase): gcvP; glycine cleavage system P protein (glycine dehydrogenase) subunit 1: gcvPA; glycine cleavage system P protein (glycine dehydrogenase) subunit 2: gcvPB; dihydrolipoyl dehydrogenase: lpdA; glycine cleavage system T protein (aminomethyltransferase): IM660_01495; glycine cleavage system H protein: gcvH (IM660_01490).

## Galactose degradation, Leloir pathway, galactose => alpha-D-glucose-1P (module M00632, complete in this genome)
1) D-Galactose <=> alpha-D-Galactose (R10619, EC 5.1.3.3). Catalysed by aldose 1-epimerase: IM660_13460, IM660_16665.
2) alpha-D-Galactose <=> alpha-D-Galactose 1-phosphate. ATP + alpha-D-Galactose <=> ADP + alpha-D-Galactose 1-phosphate (R01092, EC 2.7.1.6). Catalysed by galactokinase: galK (IM660_05490).
3) alpha-D-Galactose 1-phosphate + UDP-glucose <=> UDP-alpha-D-galactose + D-Glucose 1-phosphate. UDP-glucose + alpha-D-Galactose 1-phosphate <=> D-Glucose 1-phosphate + UDP-alpha-D-galactose (R00955, EC 2.7.7.12). Catalysed by UDPglucose--hexose-1-phosphate uridylyltransferase: galT (IM660_05495).
4) UDP-alpha-D-galactose <=> UDP-glucose. UDP-glucose <=> UDP-alpha-D-galactose (R00291, EC 5.1.3.2). Catalysed by UDP-glucose 4-epimerase: galE (IM660_07275), galE (IM660_16530).

## Leucine biosynthesis, 2-oxoisovalerate => 2-oxoisocaproate (module M00432, complete in this genome)
1) 3-Methyl-2-oxobutanoic acid + Acetyl-CoA <=> alpha-Isopropylmalate. alpha-Isopropylmalate + CoA <=> Acetyl-CoA + 3-Methyl-2-oxobutanoic acid + H2O (R01213, EC 2.3.3.13). Catalysed by 2-isopropylmalate synthase: leuA (IM660_10925), IM660_12865.
2) alpha-Isopropylmalate => (2R,3S)-3-Isopropylmalate. alpha-Isopropylmalate <=> 2-Isopropylmaleate + H2O (R03968, EC 4.2.1.33). Catalysed by 3-isopropylmalate/(R)-2-methylmalate dehydratase large subunit: leuC (IM660_12450); 3-isopropylmalate/(R)-2-methylmalate dehydratase small subunit: leuD (IM660_12445). Then: (2R,3S)-3-Isopropylmalate <=> 2-Isopropylmaleate + H2O (R04001, EC 4.2.1.33). Catalysed by 3-isopropylmalate/(R)-2-methylmalate dehydratase large subunit: leuC; 3-isopropylmalate/(R)-2-methylmalate dehydratase small subunit: leuD.
3) (2R,3S)-3-Isopropylmalate <=> 4-Methyl-2-oxopentanoate. (2R,3S)-3-Isopropylmalate + NAD+ <=> (2S)-2-Isopropyl-3-oxosuccinate + NADH + H+ (R04426, EC 1.1.1.85). Catalysed by 3-isopropylmalate dehydrogenase: IM660_12885. Then: 4-Methyl-2-oxopentanoate + CO2 <=> (2S)-2-Isopropyl-3-oxosuccinate (R01652). Non-enzymatic.

## Glycogen biosynthesis, glucose-1P => glycogen/starch (module M00854, complete in this genome)
1) D-Glucose 1-phosphate <=> UDP-glucose. Reaction R00289 (IM660_04385), as in step 3 of module M00549.
2) UDP-glucose <=> Amylose. UDP-glucose + Amylose <=> UDP + Amylose (R00292, EC 2.4.1.11). Catalysed by glycogen synthase: IM660_14045.
3) From the substrate of step 1: D-Glucose 1-phosphate <=> ADP-glucose. ATP + D-Glucose 1-phosphate <=> Diphosphate + ADP-glucose (R00948, EC 2.7.7.27). Catalysed by glucose-1-phosphate adenylyltransferase: glgC (IM660_08480).
4) ADP-glucose <=> Amylose. Reaction R02421. No gene is listed for this step.
5) Amylose <=> Starch (R02110, EC 2.4.1.18). Catalysed by 1,4-alpha-glucan branching enzyme: glgB (IM660_13220).

## Lipoic acid biosynthesis, plants and bacteria, octanoyl-ACP => dihydrolipoyl-E2/H (module M00881, complete in this genome)
1) Octanoyl-[acp] <=> [Lipoyl-carrier protein E2]-N6-octanoyl-L-lysine. Octanoyl-[acp] + Lipoyl-carrier protein E2 <=> [Lipoyl-carrier protein E2]-N6-octanoyl-L-lysine + Acyl-carrier protein (R12427, EC 2.3.1.181). Catalysed by lipoyl(octanoyl) transferase: lipB (IM660_10575).
2) [Lipoyl-carrier protein E2]-N6-octanoyl-L-lysine <=> Enzyme N6-(dihydrolipoyl)lysine. [Lipoyl-carrier protein E2]-N6-octanoyl-L-lysine + [Fe-S] cluster scaffold protein carrying a [4Fe-4S]2+ cluster + 2 S-Adenosyl-L-methionine + 2 Reduced [2Fe-2S] ferredoxin + 8 H+ <=> Enzyme N6-(dihydrolipoyl)lysine + [Fe-S] cluster scaffold protein + 2 Hydrogen sulfide + 4 Fe2+ + 2 L-Methionine + 2 5'-Deoxyadenosine + 2 Oxidized [2Fe-2S] ferredoxin (R12423, EC 2.8.1.8). Catalysed by lipoyl synthase: lipA (IM660_10580).
3) From the substrate of step 1: Octanoyl-[acp] <=> [Glycine cleavage system H]-N6-octanoyl-L-lysine. Octanoyl-[acp] + Glycine cleavage system H <=> [Glycine cleavage system H]-N6-octanoyl-L-lysine + Acyl-carrier protein (R12428, EC 2.3.1.181). Catalysed by lipoyl(octanoyl) transferase: lipB.
4) [Glycine cleavage system H]-N6-octanoyl-L-lysine <=> Dihydrolipoylprotein. [Glycine cleavage system H]-N6-octanoyl-L-lysine + [Fe-S] cluster scaffold protein carrying a [4Fe-4S]2+ cluster + 2 S-Adenosyl-L-methionine + 2 Reduced [2Fe-2S] ferredoxin + 8 H+ <=> Dihydrolipoylprotein + [Fe-S] cluster scaffold protein + 2 Hydrogen sulfide + 4 Fe2+ + 2 L-Methionine + 2 5'-Deoxyadenosine + 2 Oxidized [2Fe-2S] ferredoxin (R12424, EC 2.8.1.8). Catalysed by lipoyl synthase: lipA.

## Serine biosynthesis, glycerate-3P => serine (module M00020, complete in this genome)
1) 3-Phospho-D-glycerate <=> 3-Phosphonooxypyruvate. 3-Phospho-D-glycerate + NAD+ <=> 3-Phosphonooxypyruvate + NADH + H+ (R01513, EC 1.1.1.95). Catalysed by D-3-phosphoglycerate dehydrogenase / 2-oxoglutarate reductase: serA (IM660_07830).
2) 3-Phosphonooxypyruvate <=> O-Phospho-L-serine. O-Phospho-L-serine + 2-Oxoglutarate <=> 3-Phosphonooxypyruvate + L-Glutamate (R04173, EC 2.6.1.52). Catalysed by phosphoserine aminotransferase: IM660_04305.
3) O-Phospho-L-serine <=> L-Serine. O-Phospho-L-serine + H2O <=> L-Serine + Orthophosphate (R00582, EC 3.1.3.3). Catalysed by phosphoserine phosphatase: serB (IM660_08475).

## C10-C20 isoprenoid biosynthesis, bacteria (module M00364, complete in this genome)
1) Dimethylallyl diphosphate + Isopentenyl diphosphate <=> Geranyl diphosphate. Dimethylallyl diphosphate + Isopentenyl diphosphate <=> Diphosphate + Geranyl diphosphate (R01658, EC 2.5.1.1). Catalysed by geranylgeranyl diphosphate synthase, type I: IM660_10405; geranylgeranyl diphosphate synthase, type II: IM660_01880.
2) Geranyl diphosphate + Isopentenyl diphosphate <=> trans,trans-Farnesyl diphosphate. Geranyl diphosphate + Isopentenyl diphosphate <=> Diphosphate + trans,trans-Farnesyl diphosphate (R02003, EC 2.5.1.10). Catalysed by geranylgeranyl diphosphate synthase, type I: IM660_10405; geranylgeranyl diphosphate synthase, type II: IM660_01880.
3) trans,trans-Farnesyl diphosphate + Isopentenyl diphosphate <=> Geranylgeranyl diphosphate. trans,trans-Farnesyl diphosphate + Isopentenyl diphosphate <=> Diphosphate + Geranylgeranyl diphosphate (R02061, EC 2.5.1.29). Catalysed by geranylgeranyl diphosphate synthase, type I: IM660_10405; geranylgeranyl diphosphate synthase, type II: IM660_01880.

## Proline biosynthesis, glutamate => proline (module M00015, complete in this genome)
1) L-Glutamate <=> L-Glutamyl 5-phosphate. ATP + L-Glutamate <=> ADP + L-Glutamyl 5-phosphate (R00239, EC 2.7.2.11). Catalysed by glutamate 5-kinase: IM660_12220.
2) L-Glutamyl 5-phosphate <=> L-Glutamate 5-semialdehyde. L-Glutamate 5-semialdehyde + Orthophosphate + NADP+ <=> L-Glutamyl 5-phosphate + NADPH + H+ (R03313, EC 1.2.1.41). Catalysed by glutamate-5-semialdehyde dehydrogenase: IM660_12185.
3) L-Glutamate 5-semialdehyde <=> (S)-1-Pyrroline-5-carboxylate. L-Glutamate 5-semialdehyde <=> (S)-1-Pyrroline-5-carboxylate + H2O (R03314). Non-enzymatic.
4) (S)-1-Pyrroline-5-carboxylate <=> L-Proline. L-Proline + NADP+ <=> (S)-1-Pyrroline-5-carboxylate + NADPH + H+ (R01251, EC 1.5.1.2). Catalysed by pyrroline-5-carboxylate reductase: IM660_15690.

## Arginine biosynthesis, ornithine => arginine (module M00844, complete in this genome)
1) Carbamoyl phosphate + L-Ornithine <=> L-Citrulline. Carbamoyl phosphate + L-Ornithine <=> Orthophosphate + L-Citrulline (R01398, EC 2.1.3.3). Catalysed by ornithine carbamoyltransferase: argF (IM660_08255).
2) L-Citrulline + L-Aspartate <=> N-(L-Arginino)succinate. ATP + L-Citrulline + L-Aspartate <=> AMP + Diphosphate + N-(L-Arginino)succinate (R01954, EC 6.3.4.5). Catalysed by argininosuccinate synthase: argG (IM660_08265).
3) N-(L-Arginino)succinate <=> L-Arginine + Fumarate. N-(L-Arginino)succinate <=> Fumarate + L-Arginine (R01086, EC 4.3.2.1). Catalysed by argininosuccinate lyase: argH (IM660_08270).

## GDP-Man biosynthesis, Fru-6P => GDP-Man (module M01000, complete in this genome)
1) D-Fructose 6-phosphate <=> D-Mannose 6-phosphate. D-Mannose 6-phosphate <=> D-Fructose 6-phosphate (R00772, EC 5.3.1.8). Catalysed by mannose-6-phosphate isomerase: IM660_04245, IM660_11510, manA (IM660_13955).
2) D-Mannose 6-phosphate <=> D-Mannose 1-phosphate (R01818, EC 5.4.2.8). Catalysed by phosphomannomutase: IM660_05640, IM660_13920.
3) D-Mannose 1-phosphate <=> GDP-mannose. GTP + D-Mannose 1-phosphate <=> Diphosphate + GDP-mannose (R00885, EC 2.7.7.13). Catalysed by mannose-1-phosphate guanylyltransferase: IM660_05510.

## Cysteine biosynthesis, serine => cysteine (module M00021, complete in this genome)
1) L-Serine <=> O-Acetyl-L-serine. L-Serine + Acetyl-CoA <=> O-Acetyl-L-serine + CoA (R00586, EC 2.3.1.30). Catalysed by serine O-acetyltransferase: cysE (IM660_07010).
2) O-Acetyl-L-serine + Hydrogen sulfide <=> L-Cysteine. O-Acetyl-L-serine + Hydrogen sulfide <=> L-Cysteine + Acetate (R00897, EC 2.5.1.47). Catalysed by cysteine synthase: cysK (IM660_07015), IM660_15885.

## Phosphate acetyltransferase-acetate kinase pathway, acetyl-CoA => acetate (module M00579, complete in this genome)
1) Acetyl-CoA <=> Acetyl phosphate. Acetyl-CoA + Orthophosphate <=> CoA + Acetyl phosphate (R00230, EC 2.3.1.8). Catalysed by phosphate acetyltransferase: pta (IM660_05260).
2) Acetyl phosphate <=> Acetate. ATP + Acetate <=> ADP + Acetyl phosphate (R00315, EC 2.7.2.1). Catalysed by acetate kinase: IM660_05255.

## Proline degradation, proline => glutamate (module M00970, complete in this genome)
1) L-Proline <=> (S)-1-Pyrroline-5-carboxylate. L-Proline + Quinone <=> (S)-1-Pyrroline-5-carboxylate + Hydroquinone (R01253, EC 1.5.5.2). Catalysed by RHH-type transcriptional regulator, proline utilization regulon repressor / proline dehydrogenase / delta 1-pyrroline-5-carboxylate dehydrogenase: IM660_06000, IM660_18810.
2) (S)-1-Pyrroline-5-carboxylate <=> L-Glutamate 5-semialdehyde. L-Glutamate 5-semialdehyde <=> (S)-1-Pyrroline-5-carboxylate + H2O (R03314). Non-enzymatic.
3) L-Glutamate 5-semialdehyde <=> L-Glutamate. L-Glutamate 5-semialdehyde + NADP+ + H2O <=> L-Glutamate + NADPH + H+ (R13148, EC 1.2.1.88). Catalysed by RHH-type transcriptional regulator, proline utilization regulon repressor / proline dehydrogenase / delta 1-pyrroline-5-carboxylate dehydrogenase: IM660_06000, IM660_18810.

## beta-Oxidation (module M00087, partly present)
1) Palmitoyl-CoA <=> trans-Hexadec-2-enoyl-CoA. Palmitoyl-CoA + FAD <=> trans-Hexadec-2-enoyl-CoA + FADH2 (R01279, EC 1.3.3.6). Catalysed by acyl-CoA oxidase: IM660_16750.
2) trans-Hexadec-2-enoyl-CoA <=> (S)-3-Hydroxyhexadecanoyl-CoA. Reaction R04738. No gene is listed for this step.
3) (S)-3-Hydroxyhexadecanoyl-CoA <=> 3-Oxopalmitoyl-CoA. Reaction R04737. No gene is listed for this step.
4) 3-Oxopalmitoyl-CoA <=> Tetradecanoyl-CoA + Acetyl-CoA. Tetradecanoyl-CoA + Acetyl-CoA <=> CoA + 3-Oxopalmitoyl-CoA (R03991, EC 2.3.1.16). Catalysed by acetyl-CoA acyltransferase: IM660_10165.
5) Tetradecanoyl-CoA <=> trans-Tetradec-2-enoyl-CoA. Tetradecanoyl-CoA + FAD <=> trans-Tetradec-2-enoyl-CoA + FADH2 (R03990, EC 1.3.3.6). Catalysed by acyl-CoA oxidase: IM660_16750.
6) trans-Tetradec-2-enoyl-CoA <=> (S)-3-Hydroxytetradecanoyl-CoA. Reaction R04740. No gene is listed for this step.
7) (S)-3-Hydroxytetradecanoyl-CoA <=> 3-Oxotetradecanoyl-CoA. Reaction R04739. No gene is listed for this step.
8) 3-Oxotetradecanoyl-CoA <=> Lauroyl-CoA + Acetyl-CoA. Lauroyl-CoA + Acetyl-CoA <=> CoA + 3-Oxotetradecanoyl-CoA (R03858, EC 2.3.1.16). Catalysed by acetyl-CoA acyltransferase: IM660_10165.
9) Lauroyl-CoA <=> 2-trans-Dodecenoyl-CoA. Lauroyl-CoA + FAD <=> 2-trans-Dodecenoyl-CoA + FADH2 (R03857, EC 1.3.3.6). Catalysed by acyl-CoA oxidase: IM660_16750.
10) 2-trans-Dodecenoyl-CoA <=> (S)-3-Hydroxydodecanoyl-CoA. Reaction R04170. No gene is listed for this step.
11) (S)-3-Hydroxydodecanoyl-CoA <=> 3-Oxododecanoyl-CoA. Reaction R04741. No gene is listed for this step.
12) 3-Oxododecanoyl-CoA <=> Decanoyl-CoA + Acetyl-CoA. Decanoyl-CoA + Acetyl-CoA <=> CoA + 3-Oxododecanoyl-CoA (R04742, EC 2.3.1.16). Catalysed by acetyl-CoA acyltransferase: IM660_10165.
13) Decanoyl-CoA <=> trans-Dec-2-enoyl-CoA. Decanoyl-CoA + FAD <=> trans-Dec-2-enoyl-CoA + FADH2 (R04754, EC 1.3.3.6). Catalysed by acyl-CoA oxidase: IM660_16750.
14) trans-Dec-2-enoyl-CoA <=> (S)-Hydroxydecanoyl-CoA. Reaction R04744. No gene is listed for this step.
15) (S)-Hydroxydecanoyl-CoA <=> 3-Oxodecanoyl-CoA. Reaction R04743. No gene is listed for this step.
16) 3-Oxodecanoyl-CoA <=> Octanoyl-CoA + Acetyl-CoA. Octanoyl-CoA + Acetyl-CoA <=> CoA + 3-Oxodecanoyl-CoA (R03778, EC 2.3.1.16). Catalysed by acetyl-CoA acyltransferase: IM660_10165.
17) Octanoyl-CoA <=> trans-Oct-2-enoyl-CoA. Octanoyl-CoA + FAD <=> trans-Oct-2-enoyl-CoA + FADH2 (R03777, EC 1.3.3.6). Catalysed by acyl-CoA oxidase: IM660_16750.
18) trans-Oct-2-enoyl-CoA <=> (S)-3-Hydroxyoctanoyl-CoA. Reaction R04746. No gene is listed for this step.
19) (S)-3-Hydroxyoctanoyl-CoA <=> 3-Oxooctanoyl-CoA. Reaction R04745. No gene is listed for this step.
20) 3-Oxooctanoyl-CoA <=> Hexanoyl-CoA + Acetyl-CoA. Hexanoyl-CoA + Acetyl-CoA <=> CoA + 3-Oxooctanoyl-CoA (R04747, EC 2.3.1.16). Catalysed by acetyl-CoA acyltransferase: IM660_10165.
21) Hexanoyl-CoA <=> trans-Hex-2-enoyl-CoA. Hexanoyl-CoA + FAD <=> trans-Hex-2-enoyl-CoA + FADH2 (R04751, EC 1.3.3.6). Catalysed by acyl-CoA oxidase: IM660_16750.
22) trans-Hex-2-enoyl-CoA <=> (S)-Hydroxyhexanoyl-CoA. Reaction R04749. No gene is listed for this step.
23) (S)-Hydroxyhexanoyl-CoA <=> 3-Oxohexanoyl-CoA. Reaction R04748. No gene is listed for this step.
